One subsystem of KBase model GCF_000967305.2, a genome-scale metabolic model of Alcaligenes faecalis: 11 reactions and 11 genes.
The model file names no subsystems; reactions are grouped by the subsystem or pathway that their identifiers have in BiGG, VMH, KEGG or MetaCyc, so a group may be only a fragment of its pathway.

- NAD + L-Malate <=> NADH + Oxaloacetate + H+ in the cytosol. (S)-malate:NAD+ oxidoreductase (EC 1.1.1.299, 1.1.1.37), encoded by UZ73_RS05440. KEGG R00342.
- H2O + Acetyl-CoA + Oxaloacetate => CoA + H+ + Citrate in the cytosol. acetyl-CoA:oxaloacetate C-acetyltransferase (thioester-hydrolysing) (EC 2.3.3.1, 2.3.3.16, 2.3.3.3), encoded by gltA. KEGG R00351.
- Citrate <=> H2O + cis-Aconitate in the cytosol. citrate hydro-lyase (cis-aconitate-forming) (EC 4.2.1.3, 4.2.1.4), encoded by acnB or (acnA and acnA). KEGG R01325.
- Isocitrate <=> H2O + cis-Aconitate in the cytosol. isocitrate hydro-lyase (cis-aconitate-forming) (EC 4.2.1.3), encoded by acnB or (acnA and acnA). KEGG R01900.
- ATP + CoA + Succinate <=> ADP + Phosphate + Succinyl-CoA in the cytosol. Succinate:CoA ligase (ADP-forming) (EC 6.2.1.5), encoded by sucD and sucC. KEGG R00405.
- Succinyl-CoA + Dihydrolipoamide <=> CoA + S-Succinyldihydrolipoamide in the cytosol. succinyl-CoA:enzyme N6-(dihydrolipoyl)lysine S-succinyltransferase (EC 2.3.1.61), encoded by odhB. KEGG R02570.
- Lipoamide + 3-Carboxy-1-hydroxypropyl-ThPP <=> TPP + S-Succinyldihydrolipoamide in the cytosol. 3-Carboxy-1-hydroxypropyl-ThPP:lipoamde (EC 1.2.4.2), encoded by UZ73_RS05380. KEGG R03316.
- 2-Oxoglutarate + TPP + H+ => CO2 + 3-Carboxy-1-hydroxypropyl-ThPP in the cytosol. 2-Oxoglutarate:Thiamin diphosphate 2-oxidoreductase(decarboxylating (EC 1.2.4.2), encoded by UZ73_RS05380. KEGG R00621.
- L-Malate <=> H2O + Fumarate in the cytosol. (S)-malate hydro-lyase (fumarate-forming) (EC 4.2.1.2), encoded by UZ73_RS06505 or fumC. KEGG R01082.
- NADP + Isocitrate <=> NADPH + H+ + Oxalosuccinate in the cytosol. Isocitrate:NADP+ oxidoreductase (decarboxylating) (EC 1.1.1.42), encoded by icd. KEGG R01899.
- H+ + Oxalosuccinate => CO2 + 2-Oxoglutarate in the cytosol. oxalosuccinate carboxy-lyase (2-oxoglutarate-forming) (EC 1.1.1.42, 4.1.1.-), encoded by icd. KEGG R00268.

Genes: icd, UZ73_RS05380, odhB, UZ73_RS05440, sucD, sucC, UZ73_RS06505, fumC, acnB, acnA, gltA

Subsystem: Citrate cycle (TCA cycle)